One subsystem of 1206458.0 (lanl/friendlyNets), a genome-scale metabolic model of Novosphingobium sp. MBES04: 4 reactions and 5 genes.
The model file names no subsystems; reactions are grouped by the subsystem or pathway that their identifiers have in BiGG, VMH, KEGG or MetaCyc, so a group may be only a fragment of its pathway.

- HCN + H2S2O3 <-> Thiocyanate + H+ + Sulfite in the cytosol. thiosulfate:cyanide sulfurtranserase (EC 2.8.1.1), encoded by GAM04059.1.
- 3 H2O + 3 NADP + H2S <-> 3 NADPH + 3 H+ + Sulfite in the cytosol. hydrogen-sulfide:NADP+ oxidoreductase (EC 1.8.1.2, 1.8.2.2), encoded by GAM05942.1.
- 3-phosphoadenylylsulfate + trdrd -> Adenosine 3-5-bisphosphate + H+ + Sulfite + trdox in the cytosol. adenosine 3',5'-bisphosphate,sulfite:oxidized-thioredoxin oxidoreductase (3'-phosphoadenosine-5'-phosphosulfate -forming) (EC 1.8.4.8), encoded by GAM06209.1 or GAM05940.1.
- methanesulfonate + O2 + FMNH2 -> Formaldehyde + H2O + FMN + H+ + Sulfite in the cytosol. FMNH2-dependent monooxygenase (methanesulfonate) (EC 1.14.14.34), encoded by GAM05253.1.

Subsystem: Sulfur metabolism